AGORA 1.03 Porphyromonas uenonis DSM 23387: Propanoate metabolism
Organism: Porphyromonas uenonis DSM 23387
8 reactions and 10 genes.

reaction | equation | compartment | EC | gene rule | PMID
AACOAT: Acetoacetyl Coenzyme A:Acetate Coa-Transferase | acetoacetate + ATP + CoA => Acetoacetyl-CoA + AMP + Diphosphate | cytosol | 6.2.1.16 | unknown gene and (g.242244.CDS.1119 or g.242244.CDS.586 or g.242244.CDS.1476) | -
MMM2r: Methylmalonyl-CoA mutase | Succinyl-CoA <=> (R)-methylmalonyl-CoA(5-) | cytosol | - | g.242244.CDS.1298 or g.242244.CDS.1025 | -
MME: methylmalonyl-CoA epimerase | (R)-methylmalonyl-CoA(5-) <=> (S)-methylmalonyl-CoA(5-) | cytosol | 5.1.99.1 | g.242244.CDS.739 | -
PYRCT: S 2 Methyl 3 oxopropanoyl CoA pyruvate carboxyltransferase | (S)-methylmalonyl-CoA(5-) + pyruvate <=> Oxaloacetate + Propanoyl-CoA | cytosol | - | g.242244.CDS.259 | -
MALCOAPYRCT: Malonyl CoA pyruvate carboxytransferase | Malonyl-CoA + pyruvate <=> Acetyl-CoA + Oxaloacetate | cytosol | - | g.242244.CDS.259 | -
PTA2: Phosphate acetyltransferase | phosphate + Propanoyl-CoA => CoA + Propanoyl phosphate | cytosol | 2.3.1.222, 2.3.1.8 | g.242244.CDS.573 | -
PPAKr: Propionate kinase | ADP + Propanoyl phosphate <=> ATP + propionate | cytosol | 2.7.2.15 | g.242244.CDS.223 | -
MMSAD5: 3-Oxopropanoate:NADP+ oxidoreductase (decarboxylating, CoA-acetylating) | CoA + 3-oxopropanoate + NADP+ <=> H+ + Malonyl-CoA + NADPH | cytosol | - | g.242244.CDS.728 | -

Genes: g.242244.CDS.1119, g.242244.CDS.586, g.242244.CDS.1476, g.242244.CDS.259, g.242244.CDS.739, g.242244.CDS.1298, g.242244.CDS.1025, g.242244.CDS.728, g.242244.CDS.223, g.242244.CDS.573